MetaCyc:trans, trans-farnesyl diphosphate biosynthesis in an organism or community that the file does not name
Subsystem of Model Exported from COBRA Toolbox (emilpaulitz/PCM), a genome-scale metabolic model of an organism or community that the file does not name. It holds 6 reactions and 6 genes.

- [PR0101] Isopentenyl_diphosphate + Dimethylallyl_diphosphate + 0.447846 prot_standard -> Diphosphate, Pyrophosphate + Geranyl_diphosphate in the chloroplast. dimethylallyltranstransferase_d0 (EC 2.5.1.1), no gene assigned.
- [PR0101] Isopentenyl_diphosphate + Geranyl_diphosphate + 17.1978 prot_G00868 -> Diphosphate, Pyrophosphate + [PR010301] trans_trans-Farnesyl_diphosphate in the chloroplast. (2E,6E)-farnesyl diphosphate synthase (EC 2.5.1.10), encoded by ATYo_0_3G23570.
- [PR0101] Isopentenyl_diphosphate + Geranyl_diphosphate + 18.3203 prot_G00947 -> Diphosphate, Pyrophosphate + [PR010301] trans_trans-Farnesyl_diphosphate in the chloroplast. (2E,6E)-farnesyl diphosphate synthase (EC 2.5.1.10), encoded by ATYo_0_3G23610.
- [PR0101] Isopentenyl_diphosphate + Geranyl_diphosphate + 18.4019 prot_G00782 -> Diphosphate, Pyrophosphate + [PR010301] trans_trans-Farnesyl_diphosphate in the chloroplast. (2E,6E)-farnesyl diphosphate synthase (EC 2.5.1.10), encoded by ATYo_0_3G38990.
- [PR0101] Isopentenyl_diphosphate + Geranyl_diphosphate + 17.4189 prot_G00582 + 16.606 prot_G00978 -> Diphosphate, Pyrophosphate + [PR010301] trans_trans-Farnesyl_diphosphate in the chloroplast. (2E,6E)-farnesyl diphosphate synthase (EC 2.5.1.10), encoded by ATYo_0_2G18440 and ATYo_0_4G45840.
- [PR0101] Isopentenyl_diphosphate + Geranyl_diphosphate + 16.606 prot_G00978 + 18.932 prot_G00982 -> Diphosphate, Pyrophosphate + [PR010301] trans_trans-Farnesyl_diphosphate in the chloroplast. (2E,6E)-farnesyl diphosphate synthase (EC 2.5.1.10), encoded by ATYo_0_4G44210 and ATYo_0_4G45840.

Genes: ATYo_0_3G23570, ATYo_0_3G23610, ATYo_0_3G38990, ATYo_0_2G18440, ATYo_0_4G45840, ATYo_0_4G44210